One subsystem of E_coli_HM605 (behzadk/ParaGEM), a genome-scale metabolic model of an organism or community that the file does not name: 24 reactions and 23 genes.
The model file names no subsystems; reactions are grouped by the subsystem or pathway that their identifiers have in BiGG, VMH, KEGG or MetaCyc, so a group may be only a fragment of its pathway.

reaction | equation | compartment | EC | gene rule | PMID
Phosphoribosylaminoimidazole carboxylase (mutase rxn) | 5-amino-1-(5-phospho-D-ribosyl)imidazole-4-carboxylate ⇌ 5-phosphoribosyl-5-carboxyaminoimidazole | cytosol | 5.4.99.18 | EIL75618_1 | -
Aspartate carbamoyltransferase | L-Aspartate + Carbamoyl phosphate → N-Carbamoyl-L-aspartate + H+ + Phosphate | cytosol | 2.1.3.2 | EIL81902_1 or (EIL81902_1 and EIL81903_1) | -
Dihydroorotase | (S)-Dihydroorotate + H2O ⇌ N-Carbamoyl-L-aspartate + H+ | cytosol | 3.5.2.3 | EIL76869_1 or EIL82340_1 | -
CTP synthase (glutamine) | ATP + L-Glutamine + H2O + UTP → ADP + CTP + L-Glutamate + 2 H+ + Phosphate | cytosol | 6.3.4.2 | EIL77856_1 | -
Dihydoorotic acid dehydrogenase (quinone8) | (S)-Dihydroorotate + Ubiquinone-8 → Orotate + Ubiquinol-8 | cytosol | - | EIL76622_1 | -
Orotate phosphoribosyltransferase | Orotidine 5'-phosphate + Diphosphate ⇌ Orotate + 5-Phospho-alpha-D-ribose 1-diphosphate | cytosol | 2.4.2.10 | EIL79722_1 | -
Glutamine phosphoribosyldiphosphate amidotransferase | L-Glutamine + H2O + 5-Phospho-alpha-D-ribose 1-diphosphate → L-Glutamate + Diphosphate + 5-Phospho-beta-D-ribosylamine | cytosol | 2.4.2.14 | EIL71282_1 | -
Phosphoribosylglycinamide synthase | ATP + Glycine + 5-Phospho-beta-D-ribosylamine ⇌ ADP + N1-(5-Phospho-D-ribosyl)glycinamide + H+ + Phosphate | cytosol | 6.3.4.13 | EIL81068_1 | -
Phosphoribosylglycinamide formyltransferase | 10-Formyltetrahydrofolate + N1-(5-Phospho-D-ribosyl)glycinamide ⇌ N2-Formyl-N1-(5-phospho-D-ribosyl)glycinamide + H+ + 5,6,7,8-Tetrahydrofolate | cytosol | 2.1.2.2 | EIL70705_1 | -
Phosphoribosylformylglycinamidine synthase | ATP + N2-Formyl-N1-(5-phospho-D-ribosyl)glycinamide + L-Glutamine + H2O → ADP + 2-(Formamido)-N1-(5-phospho-D-ribosyl)acetamidine + L-Glutamate + H+ + Phosphate | cytosol | 6.3.5.3 | EIL70593_1 | -
Phosphoribosylaminoimidazole synthase | ATP + 2-(Formamido)-N1-(5-phospho-D-ribosyl)acetamidine → ADP + 5-amino-1-(5-phospho-D-ribosyl)imidazole + 2 H+ + Phosphate | cytosol | 6.3.3.1 | EIL70704_1 | -
Phosphoribosylaminoimidazole carboxylase | 5-amino-1-(5-phospho-D-ribosyl)imidazole + ATP + Bicarbonate → 5-phosphoribosyl-5-carboxyaminoimidazole + ADP + H+ + Phosphate | cytosol | 6.3.4.18 | EIL75619_1 | -
Phosphoribosylaminoimidazolecarboxamide formyltransferase | 10-Formyltetrahydrofolate + 5-Amino-1-(5-Phospho-D-ribosyl)imidazole-4-carboxamide ⇌ 5-Formamido-1-(5-phospho-D-ribosyl)imidazole-4-carboxamide + 5,6,7,8-Tetrahydrofolate | cytosol | 2.1.2.3 | EIL81067_1 | -
IMP cyclohydrolase | H2O + IMP ⇌ 5-Formamido-1-(5-phospho-D-ribosyl)imidazole-4-carboxamide | cytosol | 3.5.4.10 | EIL81067_1 | -
GAR transformylase-T | ATP + Formate + N1-(5-Phospho-D-ribosyl)glycinamide → ADP + N2-Formyl-N1-(5-phospho-D-ribosyl)glycinamide + H+ + Phosphate | cytosol | 2.1.2.- | EIL72438_1 | -
Dihydroorotic acid (menaquinone-8) | (S)-Dihydroorotate + Menaquinone 8 → Menaquinol 8 + Orotate | cytosol | - | EIL76622_1 | -
Orotidine-5'-phosphate decarboxylase | H+ + Orotidine 5'-phosphate → CO2 + UMP | cytosol | 4.1.1.23 | EIL74258_1 | -
Phosphoribosylaminoimidazolesuccinocarboxamide synthase | 5-amino-1-(5-phospho-D-ribosyl)imidazole-4-carboxylate + L-Aspartate + ATP → (S)-2-[5-Amino-1-(5-phospho-D-ribosyl)imidazole-4-carboxamido]succinate + ADP + H+ + Phosphate | cytosol | 6.3.2.6 | EIL70693_1 | -
Adenylosuccinate lyase | (S)-2-[5-Amino-1-(5-phospho-D-ribosyl)imidazole-4-carboxamido]succinate ⇌ 5-Amino-1-(5-Phospho-D-ribosyl)imidazole-4-carboxamide + Fumarate | cytosol | 4.3.2.2 | EIL77136_1 | -
Adenylsuccinate lyase | N6-(1,2-Dicarboxyethyl)-AMP ⇌ AMP + Fumarate | cytosol | 4.3.2.2 | EIL77136_1 | -
Adenylosuccinate synthase | L-Aspartate + GTP + IMP → N6-(1,2-Dicarboxyethyl)-AMP + GDP + 2 H+ + Phosphate | cytosol | 6.3.4.4 | EIL81972_1 | -
GMP reductase | GMP + 2 H+ + NADPH → IMP + NADP+ + Ammonium | cytosol | 1.7.1.7 | EIL82575_1 | -
IMP dehydrogenase | H2O + IMP + NAD+ → H+ + NADH + Xanthosine 5'-phosphate | cytosol | 1.1.1.205 | EIL70714_1 | -
GMP synthase | ATP + L-Glutamine + H2O + Xanthosine 5'-phosphate → AMP + L-Glutamate + GMP + 2 H+ + Diphosphate | cytosol | 6.3.5.2 | EIL70713_1 | -

Subsystem: Purine and Pyrimidine Biosynthesis